One subsystem of iCN718 strain model 470.2912, a genome-scale metabolic model of Acinetobacter baumannii strain 470.2912: 15 reactions and 42 genes.

reaction | equation | compartment | EC | gene rule | PMID
Butanol synthase | Butanal C4H8O + H+ + NADH <=> 1-Butanol + NAD+ | cytosol | 1.1.1, 1.1.1.- | ABAYE0043 or ABAYE0109 or ABAYE0479 or ABAYE1356 or ABAYE2589 or ABAYE2607 or ABAYE2613 or ABAYE2618 or ABAYE2845 or ABAYE3187 or ABAYE3378 | -
Aminobutyraldehyde dehydrogenase | 4-Aminobutanal + H2O + NAD+ => 4-Aminobutanoate + 2 H+ + NADH | cytosol | 1.2.1.-, 1.2.1.19, 1.2.1.3 | ABAYE1028 or ABAYE1460 or ABAYE2333 or ABAYE2837 | -
4-aminobutyrate transaminase | 4-Aminobutanoate + 2-Oxoglutarate <=> L-Glutamate + Succinic semialdehyde | cytosol | 2.6.1.19 | ABAYE0209 | -
Succinate-semialdehyde dehydrogenase (NAD) | H2O + NAD+ + Succinic semialdehyde => 2 H+ + NADH + Succinate | cytosol | 1.2.1.16, 1.2.1.24 | gabD or gabD or gabD | -
3-oxoacid CoA-transferase (Succinyl-CoA: acetoacetate) | Acetoacetate + Succinyl-CoA <=> Acetoacetyl-CoA + Succinate | cytosol | 2.8.3.5 | ABAYE1913 and ABAYE1914 | -
3-hydroxyacyl-CoA dehydrogenase (acetoacetyl-CoA) | Acetoacetyl-CoA + H+ + NADH <=> (S)-3-Hydroxybutanoyl-CoA + NAD+ | cytosol | 1.1.1.35 | ABAYE1411 or ABAYE2460 or ABAYE3470 | -
3-Hydroxybutanoyl-CoA:NADP+ oxidoreductase | Acetoacetyl-CoA + H+ + NADPH <=> (S)-3-Hydroxybutanoyl-CoA + NADP+ | cytosol | 1.1.1.157, 1.1.1.35 | ABAYE2306 or ABAYE2368 | -
3 hydroxyacyl CoA dehydratase  3 hydroxybutanoyl CoA | (S)-3-Hydroxybutanoyl-CoA <=> (R)-3-Hydroxybutyryl-CoA | cytosol | - | ABAYE0628 or ABAYE3470 | -
Succinate-semialdehyde dehydrogenase (NADP) | H2O + NADP+ + Succinic semialdehyde => 2 H+ + NADPH + Succinate | cytosol | 1.2.1.16, 1.2.1.79 | gabD or gabD or gabD | -
3-HYDROXYBUTYRATE-DEHYDROGENASE-RXN | (R)-3-Hydroxybutanoate + NAD+ <=> Acetoacetate + H+ + NADH | cytosol | 1.1.1.30 | ABAYE1909 | -
R R  butanediol dehydrogenase | R R 2 3 Butanediol C4H10O2 + NAD+ <=> R Acetoin C4H8O2 + H+ + NADH | cytosol | 1.1.1.4 | ABAYE1943 | -
Acetoin dehydrogenase | R Acetoin C4H8O2 + NAD+ => Diacetyl C4H6O2 + H+ + NADH | cytosol | 1.1.1.303 | ABAYE1944 | -
Acetoin dehydrogenase | R Acetoin C4H8O2 + NADP+ => Diacetyl C4H6O2 + H+ + NADPH | cytosol | - | ABAYE1944 | -
Malate decarboxylating oxidoreductase (decarboxylating) | D-Malate + NAD+ => CO2 + NADH + Pyruvate | cytosol | 1.1.1.83 | ABAYE2964 | -
HMGL_2 | Hydroxymethylglutaryl CoA C27H39N7O20P3S => Acetoacetate + Acetyl-CoA + H+ | cytosol | - | ABAYE0482 or ABAYE0915 or ABAYE2065 or ABAYE2290 or ABAYE2304 or ABAYE2311 or ABAYE2369 or ABAYE2370 or ABAYE2628 or ABAYE2852 or ABAYE3186 or ABAYE3470 or ABAYE3763 or ABAYE3764 | -

Genes: ABAYE1411, ABAYE2460, ABAYE3470, ABAYE0043, ABAYE0109, ABAYE0479, ABAYE1356, ABAYE2589, ABAYE2607, ABAYE2613, ABAYE2618, ABAYE2845, ABAYE3187, ABAYE3378, gabD, ABAYE0209, ABAYE1028, ABAYE1460, ABAYE2333, ABAYE2837, ABAYE2306, ABAYE2368, ABAYE1909, ABAYE1943, ABAYE1944, ABAYE2964, ABAYE1913, ABAYE1914, ABAYE0628, ABAYE0482, ABAYE0915, ABAYE2065, ABAYE2290, ABAYE2304, ABAYE2311, ABAYE2369, ABAYE2370, ABAYE2628, ABAYE2852, ABAYE3186, ABAYE3763, ABAYE3764

Subsystem: Butanoate metabolism